One subsystem of etl1_transposed_filled_constrained (YahyaFarooqi/AntiGEM), a genome-scale metabolic model of Bacillus subtilis subsp. subtilis str. 168: 4 reactions and 6 genes.
The model file names no subsystems; reactions are grouped by the subsystem or pathway that their identifiers have in BiGG, VMH, KEGG or MetaCyc, so a group may be only a fragment of its pathway.

- L-Alanine <=> D-Alanine in the cytosol. Alanine racemase (EC 5.1.1.1), encoded by alrA. Rhea 20252, 20251; KEGG R00401; MetaNetX MNXR95693.
- 2-Oxoglutarate + L-Alanine <=> L-Glutamate + Pyruvate in the cytosol. L-alanine transaminase (EC 2.6.1.2), encoded by yugH. Rhea 19453, 19455; KEGG R00258; MetaNetX MNXR95698.
- 2-Oxoglutarate + L-Aspartate <=> L-Glutamate + Oxaloacetate in the cytosol. Aspartate transaminase (EC 2.6.1.1), encoded by aspB. Rhea 21824, 21827; KEGG R00355; MetaNetX MNXR96079.
- L-Aspartate + ATP + L-Glutamine + H2O => AMP + L-Asparagine + L-Glutamate + H+ + Diphosphate in the cytosol. Asparagine synthase (glutamine-hydrolysing) (EC 6.3.5.4), encoded by asnB or asnO or asnH. Rhea 12231, 12229; KEGG R00578; MetaNetX MNXR96059.

Subsystem: Alanine and Aspartate Metabolism